Terpenoid backbone biosynthesis in Actinotignum urinale
Subsystem of 190146.13 (emmamglass/ProbioticsAndWomensHealth), a genome-scale metabolic model of Actinotignum urinale. It holds 13 reactions and 10 genes.
The model file names no subsystems; reactions are grouped by the subsystem or pathway that their identifiers have in BiGG, VMH, KEGG or MetaCyc, so a group may be only a fragment of its pathway.
Gene identifiers with a prefix, such as psim:KR76_10670, appear to be sequence matches in KEGG and can belong to other species.

1. 1-Deoxy-D-xylulose-5-phosphate isomeroreductase, EC 1.1.1.267
   2-C-methyl-D-erythritol4-phosphate + NADP <-> 1-deoxy-D-xylulose5-phosphate + NADPH + H+  (cytosol)
   Genes: psim:KR76_10670

2. (R)-Mevalonate:NADP+ oxidoreductase (CoA acylating), EC 1.1.1.34
   Mevalonic acid + 2 NADP + CoA <-> 2 NADPH + 2 H+ + HMG-CoA  (cytosol)
   Genes: ido:I598_0505

3. (E)-4-hydroxy-3-methylbut-2-en-1-yl diphosphate reductase, EC 1.17.1.2
   1-Hydroxy-2-methyl-2-butenyl 4-diphosphate + NADH + H+ -> H2O + NAD + DMAPP  (cytosol)
   Genes: mtho:MOTHE_c13140

4. (2E,6E)-farnesyl diphosphate synthetase, EC 2.5.1.1
   DMAPP + Isopentenyldiphosphate -> PPi + H+ + Geranyldiphosphate  (cytosol)
   Genes: actt:DDD63_06870

5. Z-farnesyl diphosphate synthase, EC 2.5.1.68
   Geranyldiphosphate + Isopentenyldiphosphate -> (2Z,6E)-Farnesyl diphosphate + PPi + H+  (cytosol)
   Genes: asg:FB03_04485

6. (2E,6E)-farnesyl diphosphate synthase, EC 2.5.1.10
   Isopentenyldiphosphate + Geranyldiphosphate -> Farnesyldiphosphate + PPi + H+  (cytosol)
   Genes: actt:DDD63_06870

7. Trans,Trans-Farnesyl-Diphosphate:Isopentenyl-Diphosphate Farnesyltranstransferase, EC 2.5.1.29
   Isopentenyldiphosphate + Farnesyldiphosphate -> Geranylgeranyl diphosphate + PPi + H+  (cytosol)
   Genes: actt:DDD63_06870

8. Heppp Synthase, EC 2.5.1.30
   4 Isopentenyldiphosphate + Farnesyldiphosphate -> all-trans-Heptaprenyl diphosphate + 4 PPi + 4 H+  (cytosol)
   Genes: asg:FB03_08190

9. Isopentenylpyrophosphate Isomerase, EC 5.3.3.2
   Isopentenyldiphosphate <-> DMAPP  (cytosol)
   Genes: mio:AOA12_09730

10. (E)-4-hydroxy-3-methylbut-2-en-1-yl diphosphate reductase, EC 1.17.1.2
   NADPH + H+ + 1-Hydroxy-2-methyl-2-butenyl 4-diphosphate -> H2O + NADP + Isopentenyldiphosphate  (cytosol)
   Genes: mtho:MOTHE_c13140

11. Di-Trans,Poly-Cis-Decaprenyl-Diphosphate:Isopentenyl-Diphosphate, EC 2.5.1.31
   trans,trans,cis-Geranylgeranyl diphosphate + 7 Isopentenyldiphosphate -> Bactoprenyl diphosphate + 7 PPi + 7 H+  (cytosol)
   Genes: asg:FB03_02560

12. Atp:(R)-5-Phosphomevalonate Phosphotransferase, EC 2.7.4.2
   5-phosphomevalonate + ATP + H+ <-> ADP + 5-diphosphomevalonate  (cytosol)
   Genes: asg:FB03_00085

13. Atp:(R)-5-Diphosphomevalonate Carboxy-Lyase (Adding Atp; Isopentenyl-Diphosphate-Forming), EC 4.1.1.33
   5-diphosphomevalonate + ATP -> Isopentenyldiphosphate + ADP + Phosphate + CO2  (cytosol)
   Genes: asg:FB03_00080